superpathway of chorismate metabolism in Bacteroides celer
Subsystem of 2025659.0 (lanl/friendlyNets), a genome-scale metabolic model of Bacteroides celer. It holds 4 reactions and 3 genes.
The model file names no subsystems; reactions are grouped by the subsystem or pathway that their identifiers have in BiGG, VMH, KEGG or MetaCyc, so a group may be only a fragment of its pathway.

1. 1,4-dihydroxy-2-naphthoate octaprenyltransferase (rxn08333_c0), EC 2.5.1.74
   1-4-Dihydroxy-2-naphthoate + Farnesylfarnesylgeraniol -> 2-Demethylmenaquinol 8 + CO2 + PPi  (cytosol)
   Genes: WP_099146380.1

2. S-adenosylmethione:2-demthylmenaquinole methyltransferase (menaquinone 8) (rxn08130_c0), EC 2.1.1.163
   S-Adenosyl-L-methionine + 2-Demethylmenaquinol 8 <-> S-Adenosyl-homocysteine + H+ + Menaquinol 8  (cytosol)
   Genes: WP_074560068.1

3. GTP 7,8-8,9-dihydrolase (rxn00299_c0), EC 3.5.4.16
   H2O + GTP -> Formate + H+ + 7,8-Dihydroneopterin 3'-triphosphate  (cytosol)
   Genes: WP_004297261.1

4. 5-demethylubiquinone-8 methyltransferase (rxn40674_c0), EC 2.1.1.64
   S-Adenosyl-L-methionine + 2-Octaprenyl-3-methyl-5-hydroxy-6-methoxy-1,4-benzoquinone -> S-Adenosyl-homocysteine + H+ + Ubiquinol-8  (cytosol)